Thiamine metabolism in Pediococcus claussenii (strain ATCC BAA-344 / DSM 14800 / JCM 18046 / KCTC 3811 / P06)
Subsystem of Path2Models BMID000000140921, a genome-scale metabolic model of Pediococcus claussenii (strain ATCC BAA-344 / DSM 14800 / JCM 18046 / KCTC 3811 / P06). It holds 10 reactions and 10 genes.
The model assigns no subsystems; reactions are grouped by the KEGG pathway of their KEGG reaction, so a group may be only a fragment of its pathway. Arrows are two-way because the pipeline did not curate directions.

- Thiamin triphosphate + ADP <=> ATP + Thiamine diphosphate in the intracellular. ATP:thiamine-diphosphate phosphotransferase (EC 2.7.4.15, 2.7.6.2), encoded by PECL_1045. KEGG R00616.
- H(+) + AMP + Thiamine diphosphate <=> ATP + Thiamine in the intracellular. ATP:thiamine diphosphotransferase (EC 2.7.6.2), encoded by PECL_1045. KEGG R00619.
- H2O + Thiamine <=> H(+) + 4-amino-5-hydroxymethyl-2-methylpyrimidine + 5-(2-hydroxyethyl)-4-methylthiazole in the intracellular. Thiamin hydrolase (EC 3.5.99.2), encoded by PECL_1555. KEGG R02133.
- H(+) + ADP + 4-amino-2-methyl-5-phosphonatomethylpyrimidine(2-) <=> ATP + 4-amino-5-hydroxymethyl-2-methylpyrimidine in the intracellular. ATP:4-amino-5-hydroxymethyl-2-methylpyrimidine 5-phosphotransferase (EC 2.7.1.49), encoded by PECL_1560 or PECL_408. KEGG R03471.
- H(+) + ADP + 4-methyl-5-(2-phosphonatooxyethyl)thiazole(2-) <=> ATP + 5-(2-hydroxyethyl)-4-methylthiazole in the intracellular. ATP:4-methyl-5-(2-hydroxyethyl)-thiazole 2-phosphotransferase (EC 2.7.1.50), encoded by PECL_1561. KEGG R04448.
- Thiamin triphosphate + H2O <=> H(+) + Thiamine diphosphate + phosphate in the intracellular. Thiamin-triphosphate phosphohydrolase (EC 3.6.1.28), encoded by PECL_1045. KEGG R00618.
- L-cysteine zwitterion + [Enzyme]-cysteine <=> L-alanine zwitterion + [Enzyme]-S-sulfanylcysteine in the intracellular. L-cysteine:[ThiI] sulfurtransferase (EC 2.8.1.7), encoded by PECL_241 or PECL_691 or PECL_818. KEGG R07460.
- [Enzyme]-S-sulfanylcysteine + C15813 <=> C15814 in the intracellular. R07461, encoded by PECL_692. KEGG R07461.
- 2-Methyl-4-amino-5-hydroxymethylpyrimidine diphosphate + ADP <=> ATP + 4-amino-2-methyl-5-phosphonatomethylpyrimidine(2-) in the intracellular. ATP:4-amino-2-methyl-5-phosphomethylpyrimidine phosphotransferase (EC 2.7.4.7), encoded by PECL_1560 or PECL_408. KEGG R04509.
- H(+) + 2-Methyl-4-amino-5-hydroxymethylpyrimidine diphosphate + 4-methyl-5-(2-phosphonatooxyethyl)thiazole(2-) <=> diphosphate(3-) + thiamine(1+) monophosphate(2-) in the intracellular. 2-methyl-4-amino-5-hydroxymethylpyrimidine-diphosphate:4-methyl-5-(2-phosphoethyl)-thiazole 2-methyl-4-aminopyridine-5-methenyltransferase (EC 2.5.1.3), encoded by PECL_1559. KEGG R03223.